# Biosynthesis of nucleotide sugars - Sphingomonas sanxanigenens
KEGG pathway ssan01250
Organism: Sphingomonas sanxanigenens (Prokaryotes > Bacteria > Alphaproteobacteria > Sphingomonas)
Projected from a reference pathway through KEGG orthologs, so not all of it need apply to this organism.
Class: Pathway map

UDP-MurNAc biosynthesis, Fru-6P => UDP-MurNAc (module M00995, complete in this genome):
Step 1: D-Fructose 6-phosphate => D-Glucosamine 6-phosphate. L-Glutamine + D-Fructose 6-phosphate <=> L-Glutamate + D-Glucosamine 6-phosphate (R00768, EC 2.6.1.16). Catalysed by glutamine---fructose-6-phosphate transaminase (isomerizing): NX02_10560.
Step 2: D-Glucosamine 6-phosphate => alpha-D-Glucosamine 1-phosphate. alpha-D-Glucosamine 1-phosphate <=> D-Glucosamine 6-phosphate (R02060, EC 5.4.2.10). Catalysed by phosphoglucosamine mutase: glmM (NX02_16255).
Step 3: alpha-D-Glucosamine 1-phosphate => N-Acetyl-alpha-D-glucosamine 1-phosphate. Acetyl-CoA + alpha-D-Glucosamine 1-phosphate <=> CoA + N-Acetyl-alpha-D-glucosamine 1-phosphate (R05332, EC 2.3.1.157). Catalysed by bifunctional UDP-N-acetylglucosamine pyrophosphorylase / glucosamine-1-phosphate N-acetyltransferase: glmU (NX02_10555).
Step 4: N-Acetyl-alpha-D-glucosamine 1-phosphate => UDP-N-acetyl-alpha-D-glucosamine. UTP + N-Acetyl-alpha-D-glucosamine 1-phosphate <=> Diphosphate + UDP-N-acetyl-alpha-D-glucosamine (R00416, EC 2.7.7.23). Catalysed by bifunctional UDP-N-acetylglucosamine pyrophosphorylase / glucosamine-1-phosphate N-acetyltransferase: glmU.
Step 5: UDP-N-acetyl-alpha-D-glucosamine => UDP-N-acetyl-3-(1-carboxyvinyl)-D-glucosamine. Phosphoenolpyruvate + UDP-N-acetyl-alpha-D-glucosamine <=> UDP-N-acetyl-3-(1-carboxyvinyl)-D-glucosamine + Orthophosphate (R00660, EC 2.5.1.7). Catalysed by UDP-N-acetylglucosamine 1-carboxyvinyltransferase: NX02_28675.
Step 6: UDP-N-acetyl-3-(1-carboxyvinyl)-D-glucosamine => UDP-N-acetylmuramate. UDP-N-acetylmuramate + NAD+ <=> UDP-N-acetyl-3-(1-carboxyvinyl)-D-glucosamine + NADH + H+ (R03191, EC 1.3.1.98). Catalysed by UDP-N-acetylmuramate dehydrogenase: NX02_00750. Alternatively: UDP-N-acetylmuramate + NADP+ <=> UDP-N-acetyl-3-(1-carboxyvinyl)-D-glucosamine + NADPH + H+ (R03192, EC 1.3.1.98). Catalysed by UDP-N-acetylmuramate dehydrogenase: NX02_00750.

dTDP-L-Rha biosynthesis, Glc-1P => dTDP-L-Rha (module M00793, complete in this genome):
Step 1: D-Glucose 1-phosphate => dTDP-glucose. dTTP + D-Glucose 1-phosphate <=> Diphosphate + dTDP-glucose (R02328, EC 2.7.7.24). Catalysed by glucose-1-phosphate thymidylyltransferase: NX02_28150.
Step 2: dTDP-glucose => dTDP-4-oxo-6-deoxy-D-glucose. dTDP-glucose <=> dTDP-4-oxo-6-deoxy-D-glucose + H2O (R06513, EC 4.2.1.46). Catalysed by dTDP-glucose 4,6-dehydratase: NX02_28160.
Step 3: dTDP-4-oxo-6-deoxy-D-glucose <=> dTDP-4-dehydro-beta-L-rhamnose (R06514, EC 5.1.3.13). Catalysed by dTDP-4-dehydrorhamnose 3,5-epimerase: NX02_28165.
Step 4: dTDP-4-dehydro-beta-L-rhamnose => dTDP-L-rhamnose. dTDP-L-rhamnose + NADP+ <=> dTDP-4-dehydro-beta-L-rhamnose + NADPH + H+ (R02777, EC 1.1.1.133). Catalysed by dTDP-4-dehydrorhamnose reductase: NX02_28155.

UDP-Glc biosynthesis, Glc => UDP-Glc (module M00549, complete in this genome):
Step 1: alpha-D-Glucose => alpha-D-Glucose 6-phosphate. ATP + alpha-D-Glucose <=> ADP + alpha-D-Glucose 6-phosphate (R01786, EC 2.7.1.2). Catalysed by glucokinase: NX02_03280.
Step 2: alpha-D-Glucose 6-phosphate => D-Glucose 1-phosphate. D-Glucose 1-phosphate <=> alpha-D-Glucose 6-phosphate (R00959, EC 5.4.2.2). Catalysed by phosphoglucomutase: NX02_14005.
Step 3: D-Glucose 1-phosphate => UDP-glucose. UTP + D-Glucose 1-phosphate <=> Diphosphate + UDP-glucose (R00289, EC 2.7.7.9). Catalysed by UTP--glucose-1-phosphate uridylyltransferase: NX02_05810.

GDP-Man biosynthesis, Fru-6P => GDP-Man (module M01000, complete in this genome):
Step 1: D-Fructose 6-phosphate <=> D-Mannose 6-phosphate. D-Mannose 6-phosphate <=> D-Fructose 6-phosphate (R00772, EC 5.3.1.8). Catalysed by mannose-6-phosphate isomerase: NX02_27530, NX02_p0360, NX02_p1145; mannose-1-phosphate guanylyltransferase / mannose-6-phosphate isomerase: NX02_p0235.
Step 2: D-Mannose 6-phosphate <=> D-Mannose 1-phosphate (R01818, EC 5.4.2.8). Catalysed by phosphomannomutase: NX02_23160.
Step 3: D-Mannose 1-phosphate => GDP-mannose. GTP + D-Mannose 1-phosphate <=> Diphosphate + GDP-mannose (R00885, EC 2.7.7.13). Catalysed by mannose-1-phosphate guanylyltransferase: NX02_23250; mannose-1-phosphate guanylyltransferase / mannose-6-phosphate isomerase: NX02_p0235.

UDP-GlcA/GalA biosynthesis, UDP-Glc => UDP-GlcA => UDP-GalA (module M00999, complete in this genome):
Step 1: UDP-glucose => UDP-glucuronate. UDP-glucose + H2O + 2 NAD+ <=> UDP-glucuronate + 2 NADH + 2 H+ (R00286, EC 1.1.1.22). Catalysed by UDPglucose 6-dehydrogenase: NX02_04625.
Step 2: UDP-glucuronate <=> UDP-D-galacturonate (R01385, EC 5.1.3.6). Catalysed by UDP-glucuronate 4-epimerase: NX02_04635.

CMP-KDO biosynthesis, ribulose-5P => CMP-KDO (module M00063, partly present):
Step 1: D-Ribulose 5-phosphate => D-Arabinose 5-phosphate. D-Arabinose 5-phosphate <=> D-Ribulose 5-phosphate (R01530, EC 5.3.1.13). Catalysed by arabinose-5-phosphate isomerase: NX02_01705.
Step 2: D-Arabinose 5-phosphate => 3-Deoxy-D-manno-octulosonate 8-phosphate. 3-Deoxy-D-manno-octulosonate 8-phosphate + Orthophosphate <=> Phosphoenolpyruvate + D-Arabinose 5-phosphate + H2O (R03254, EC 2.5.1.55). Catalysed by 2-dehydro-3-deoxyphosphooctonate aldolase (KDO 8-P synthase): NX02_01715.
Step 3: 3-Deoxy-D-manno-octulosonate 8-phosphate => 3-Deoxy-D-manno-octulosonate. Reaction R03350. No gene is listed for this step.
Step 4: 3-Deoxy-D-manno-octulosonate => CMP-3-deoxy-D-manno-octulosonate. CTP + 3-Deoxy-D-manno-octulosonate <=> Diphosphate + CMP-3-deoxy-D-manno-octulosonate (R03351, EC 2.7.7.38). Catalysed by 3-deoxy-manno-octulosonate cytidylyltransferase (CMP-KDO synthetase): NX02_01710.

UDP-MurNAc biosynthesis, anhMurNAc => UDP-MurNAc (module M00996, partly present):
Step 1: 1,6-Anhydro-N-acetyl-beta-muramate => N-Acetylmuramic acid 6-phosphate. Reaction R12755. No gene is listed for this step.
Step 2: N-Acetylmuramic acid 6-phosphate => N-Acetylmuramate. Reaction R11785. No gene is listed for this step.
Step 3: N-Acetylmuramate => N-Acetylmuramic acid alpha-1-phosphate. N-Acetylmuramate + ATP <=> N-Acetylmuramic acid alpha-1-phosphate + ADP (R11024, EC 2.7.1.221). Catalysed by N-acetylmuramate 1-kinase: NX02_08505.
Step 4: N-Acetylmuramic acid alpha-1-phosphate => UDP-N-acetylmuramate. N-Acetylmuramic acid alpha-1-phosphate + UTP <=> UDP-N-acetylmuramate + Diphosphate (R11025, EC 2.7.7.99). Catalysed by N-acetyl-alpha-D-muramate 1-phosphate uridylyltransferase: NX02_08510.

Further reactions:
D-glycero-alpha-D-manno-Heptose 7-phosphate => D-glycero-alpha-D-manno-Heptose 1,7-bisphosphate. D-glycero-alpha-D-manno-Heptose 7-phosphate + ATP <=> D-glycero-alpha-D-manno-Heptose 1,7-bisphosphate + ADP (R09770, EC 2.7.1.168). Catalysed by D-glycero-alpha-D-manno-heptose-7-phosphate kinase: NX02_24820.
UDP-N-acetyl-alpha-D-glucosamine <=> UDP-N-acetyl-D-mannosamine (R00420, EC 5.1.3.14). Catalysed by UDP-N-acetylglucosamine 2-epimerase (non-hydrolysing): NX02_10980.
UDP-glucose <=> UDP-alpha-D-galactose (R00291, EC 5.1.3.2). Catalysed by UDP-glucose 4-epimerase: NX02_16835.
D-Glucose 1-phosphate => ADP-glucose. ATP + D-Glucose 1-phosphate <=> Diphosphate + ADP-glucose (R00948, EC 2.7.7.27). Catalysed by glucose-1-phosphate adenylyltransferase: NX02_08350.
GDP-mannose => GDP-D-mannuronate. GDP-mannose + H2O + 2 NAD+ <=> GDP-D-mannuronate + 2 NADH + 2 H+ (R00880, EC 1.1.1.132). Catalysed by GDP-mannose 6-dehydrogenase: NX02_04640.
alpha-D-Glucose 6-phosphate <=> D-Fructose 6-phosphate (R13199, EC 5.3.1.9). Catalysed by glucose-6-phosphate isomerase: NX02_13330; transaldolase / glucose-6-phosphate isomerase: NX02_p0185, NX02_p1100.
N-Acetyl-D-glucosamine => N-Acetyl-alpha-D-glucosamine 1-phosphate. N-Acetyl-D-glucosamine + ATP <=> N-Acetyl-alpha-D-glucosamine 1-phosphate + ADP (R08968, EC 2.7.1.162, 2.7.1.-). Catalysed by N-acetylmuramate 1-kinase: NX02_08505.
D-Fructose => D-Fructose 6-phosphate. ATP + D-Fructose <=> ADP + D-Fructose 6-phosphate (R00760, EC 2.7.1.4). Catalysed by fructokinase: NX02_07435, NX02_17305, NX02_p1595.

Modules complete in this genome:
UDP-Glc biosynthesis, Glc => UDP-Glc (M00549)
dTDP-L-Rha biosynthesis, Glc-1P => dTDP-L-Rha (M00793)
UDP-GlcNAc biosynthesis, prokaryotes, Fru-6P => UDP-GlcNAc (M00909)
UDP-MurNAc biosynthesis, Fru-6P => UDP-MurNAc (M00995)
UDP-GlcA/GalA biosynthesis, UDP-Glc => UDP-GlcA => UDP-GalA (M00999)
GDP-Man biosynthesis, Fru-6P => GDP-Man (M01000)
